AGORA 1.03 Lachnospiraceae bacterium sp. 5_1_63FAA: Glyoxylate and dicarboxylate metabolism
Organism: Lachnospiraceae bacterium sp. 5_1_63FAA
9 reactions and 7 genes.

1. Glycolaldehyde Dehydrogenase (GCALDD), EC 1.2.1.21
   glycolaldehyde + H2O + NAD+ -> glycolate + 2 H+ + NADH  (cytosol)

2. Glycolate oxidase (GLYCTO1), EC 1.1.3.15
   glycolate + O2 -> glyoxylate + Hydrogen peroxide  (cytosol)
   Genes: 658089.3.peg.2505

3. Glyoxylate Oxidase (GLXO1)
   glyoxylate + H2O + NAD+ -> 2 H+ + NADH + oxalate(2-)  (cytosol)
   Genes: 658089.3.peg.1133 or 658089.3.peg.1460

4. Glycolate oxidase (GLYCTO2)
   glycolate + Ubiquinone-8 -> glyoxylate + Ubiquinol-8  (cytosol)
   Genes: 658089.3.peg.2505

5. Glycolate oxidase (GLYCTO3)
   glycolate + Menaquinone 8 -> glyoxylate + Menaquinol 8  (cytosol)
   Genes: 658089.3.peg.2505

6. Glycolate oxidase (GLYCTO4)
   2-Demethylmenaquinone 8 + glycolate -> 2-Demethylmenaquinol 8 + glyoxylate  (cytosol)
   Genes: 658089.3.peg.2505

7. lacaldehyde reductase (S-propane-1,2-diol forming) (LCARS), EC 1.1.1.77
   H+ + (S)-lactaldehyde + NADH <-> (S)-propane-1,2-diol + NAD+  (cytosol)
   Genes: 658089.3.peg.540

8. Phosphoglycolate Phosphatase (PGLYCP), EC 3.1.3.18
   2-phosphonatoglycolate(3-) + H2O -> glycolate + phosphate  (cytosol)
   Genes: 658089.3.peg.2151

9. L(+)-tartrate dehydratase (TARTD), EC 4.2.1.32
   L-tartrate -> H2O + Oxaloacetate  (cytosol)
   Genes: 658089.3.peg.2611 and 658089.3.peg.2612

Genes: 658089.3.peg.1133, 658089.3.peg.1460, 658089.3.peg.2505, 658089.3.peg.540, 658089.3.peg.2151, 658089.3.peg.2611, 658089.3.peg.2612